iCN718 strain model 470.3356: Nitrogen metabolism
Organism: Acinetobacter baumannii strain 470.3356
13 reactions and 15 genes.

- CO2 + H2O → H+ + Bicarbonate in the cytosol. HCO3 equilibration reaction (EC 4.2.1.1), encoded by ABAYE0262 or ABAYE2809.
- 2 H+ [cytosol] + Menaquinol 8 [cytosol] + Nitrate [cytosol] → H2O [cytosol] + 2 H+ [extracellular space] + Menaquinone 8 [cytosol] + Nitrite [cytosol]. Nitrate reductase (Menaquinol-8), encoded by ABAYE1546.
- 5 H+ + 3 Nicotinamide adenine dinucleotide - reduced + Nitrite → 2 H2O + 3 Nicotinamide adenine dinucleotide + Ammonium in the cytosol. Nitrite Reductase (NADH) (EC 1.7.1.15, 1.7.1.4), encoded by ABAYE1544.
- 5 H+ + 3 Nicotinamide adenine dinucleotide phosphate - reduced + Nitrite → 2 H2O + 3 Nicotinamide adenine dinucleotide phosphate + Ammonium in the cytosol. Nitrite Reductase (NADPH) (EC 1.7.1.4), encoded by ABAYE1544.
- 2 2-Nitropropane + O2 ⇌ 2 Acetone + 2 H+ + 2 Nitrite in the cytosol. 2-nitropropane dioxygenase (EC 1.13.11.32, 1.13.12.16), encoded by ABAYE0966 or ABAYE2310.
- L-Aspartate ⇌ Fumarate + Ammonium in the cytosol. L-aspartase (EC 4.3.1.1), encoded by aspA.
- D-Alanine + Flavin adenine dinucleotide oxidized + H2O ⇌ Flavin adenine dinucleotide reduced + Ammonium + Pyruvate in the cytosol. D-Amino acid dehydrogenase (EC 1.4.99.1), encoded by ABAYE1567 or ABAYE3774.
- Anthranilate + Nicotinamide adenine dinucleotide - reduced + O2 → Catechol + CO2 + Nicotinamide adenine dinucleotide + Ammonia in the cytosol. ANDO1, encoded by ABAYE1896 and ABAYE1897.
- Anthranilate + Nicotinamide adenine dinucleotide phosphate - reduced + O2 → Catechol + CO2 + Nicotinamide adenine dinucleotide phosphate + Ammonia in the cytosol. ANDO2, encoded by ABAYE1896 and ABAYE1897.
- 2-Oxoglutarate + L-Glutamine + H+ + Nicotinamide adenine dinucleotide phosphate - reduced ⇌ 2 L-Glutamate + Nicotinamide adenine dinucleotide phosphate in the cytosol. Glutamate synthase (NADPH) (EC 1.4.1.13), encoded by ABAYE0298 and ABAYE0299.
- 2-Oxoglutarate + L-Glutamine + H+ + Nicotinamide adenine dinucleotide - reduced ⇌ 2 L-Glutamate + Nicotinamide adenine dinucleotide in the cytosol. Glutamate synthase  NADH2 (EC 1.4.1.14), encoded by ABAYE0298 and ABAYE0299.
- L-Glutamate + H2O + Nicotinamide adenine dinucleotide ⇌ 2-Oxoglutarate + 2 H+ + Nicotinamide adenine dinucleotide - reduced + Ammonia in the cytosol. Glutamate dehydrogenase (NAD) (EC 1.4.1.2, 1.4.1.3, 1.4.1.4), encoded by ABAYE0351 or ABAYE2764.
- L-Glutamate + H2O + Nicotinamide adenine dinucleotide phosphate ⇌ 2-Oxoglutarate + H+ + Nicotinamide adenine dinucleotide phosphate - reduced + Ammonium in the cytosol. Glutamate dehydrogenase (NADP) (EC 1.4.1.13, 1.4.1.3, 1.4.1.4), encoded by ABAYE0351 or ABAYE2764.